A KEGG organism pathway
Organism: Enterobacteriaceae bacterium FGI 57 (Prokaryotes > Bacteria > Enterobacteria > unclassified Enterobacteriaceae)
Genes are placed on KEGG's reference pathway by orthology. The organism may not use every step.

Reactions
* Trinitrotoluene => 4-Hydroxylamino-2,6-dinitrotoluene. Trinitrotoluene + 2 NADPH + 2 H+ <=> 4-Hydroxylamino-2,6-dinitrotoluene + 2 NADP+ + H2O (R08014, EC 1.-.-.-). Catalysed by nitroreductase: D782_2960; nitroreductase / dihydropteridine reductase: D782_3270; N-ethylmaleimide reductase: D782_0049, D782_1661, D782_2028.
* 2,4-Diamino-6-nitrotoluene <=> 2,4-Diamino-6-hydroxylaminotoluene (R08034, EC 1.12.99.6). Catalysed by hydrogenase large subunit: D782_1355; hydrogenase small subunit: D782_1352.
* Trinitrotoluene => 4-Hydroxylamino-2,6-dinitrotoluene. Trinitrotoluene + 2 NADH + 2 H+ <=> 4-Hydroxylamino-2,6-dinitrotoluene + 2 NAD+ + H2O (R08017, EC 1.-.-.-). Catalysed by nitroreductase: D782_2960; nitroreductase / dihydropteridine reductase: D782_3270; N-ethylmaleimide reductase: D782_0049, D782_1661, D782_2028.
* Trinitrotoluene => 2-Hydroxylamino-4,6-dinitrotoluene. Trinitrotoluene + 2 NADH + 2 H+ <=> 2-Hydroxylamino-4,6-dinitrotoluene + 2 NAD+ + H2O (R08042, EC 1.-.-.-). Catalysed by nitroreductase: D782_2960; nitroreductase / dihydropteridine reductase: D782_3270; N-ethylmaleimide reductase: D782_0049, D782_1661, D782_2028.

This pathway is Nitrotoluene degradation - Enterobacteriaceae bacterium FGI 57.
KEGG pathway ebf00633
Class: Metabolism > Xenobiotics biodegradation and metabolism
